A KEGG organism pathway
Organism: Microbacterium sp. CGR1 (Prokaryotes > Bacteria > Actinomycetota > Microbacterium)
Projected from a reference pathway through KEGG orthologs, so not all of it need apply to this organism.

Reactions:
* L-Methionine => S-Adenosyl-L-methionine. Orthophosphate + Diphosphate + S-Adenosyl-L-methionine <=> ATP + L-Methionine + H2O (R00177, EC 2.5.1.6). Catalysed by S-adenosylmethionine synthetase: AKG07_03995.
* cis-beta-D-Glucosyl-2-hydroxycinnamate => cis-2-Hydroxycinnamate. cis-beta-D-Glucosyl-2-hydroxycinnamate + H2O <=> cis-2-Hydroxycinnamate + D-Glucose (R04998, EC 3.2.1.21). Catalysed by beta-glucosidase: AKG07_14785, AKG07_15215, AKG07_15740; beta-glucosidase: AKG07_07220, AKG07_11715, AKG07_14895, AKG07_17315.
* 3-Dehydroshikimate => 3,5-Dehydroshikimate. 3-Dehydroshikimate + NADP+ <=> 3,5-Dehydroshikimate + NADPH + H+ (R12885, EC 1.1.1.25). Catalysed by shikimate dehydrogenase: AKG07_12970.

The pathway described above: Biosynthesis of various plant secondary metabolites - Microbacterium sp. CGR1
KEGG pathway mim00999
Class: Metabolism > Biosynthesis of other secondary metabolites
